glutaryl-CoA degradation in Brevibacterium linens
Subsystem of Brevibacterium_linens_Metacyc (JunGeng/Microbiota-D3), a genome-scale metabolic model of Brevibacterium linens. It holds 3 reactions and 7 genes.

- 2 acetyl-CoA <-> acetoacetyl-CoA + CoA in the system. acetyl-CoA C-acetyltransferase;acetoacetyl-CoA thiolase;acetyl-CoA acetyltransferase;acetoacetyl-CoA beta-ketothiolase (EC 2.3.1.9), encoded by WP_062861562.1.
- NAD+ + (S)-3-hydroxybutanoyl-CoA <-> acetoacetyl-CoA + NADH + H+ in the system. (S)-3-hydroxybutyryl-CoA dehydrogenase;hydroxybutyryl-coA dehydrogenase;(S)-3-hydroxybutanoyl-CoA dehydrogeanse (EC 1.1.1.35), encoded by WP_039211566.1 or WP_062861648.1.
- (S)-3-hydroxybutanoyl-CoA <-> crotonyl-CoA + H2O in the system. crotonyl-CoA hydratase;(S)-3-hydroxybutanoyl-CoA hydratase;crotonase;(S)-3-hydroxybutanoyl-CoA hydro-lyase (crotonoyl-CoA-forming);3-hydroxybutyryl-CoA dehydratase (EC 4.2.1.150), encoded by WP_039212617.1 or WP_062861261.1 or WP_062862606.1 or WP_062862705.1.

Genes: WP_062861562.1, WP_039212617.1, WP_062861261.1, WP_062862606.1, WP_062862705.1, WP_039211566.1, WP_062861648.1